# TCA Cycle (SMP0518819)

Organism: Desulfovibrio piger ATCC 29098
Category: Metabolite Pathway / Metabolic
Propagated by homology from SMP0000802

## Description
The citric acid cycle (also named tricarboxylic acid (TCA) cycle or the Krebs cycle), is a collection of 9 enzyme-catalyzed chemical reactions that occur in all living cells undergoing aerobic respiration. The citric acid cycle itself was officially identified in 1937 by Hans Adolf Krebs, who received the Nobel Prize for this discovery in 1953. In eukaryotes, the citric acid cycle occurs in the mitochondria. In prokaryotes, the TCA cycle occurs in the cytoplasm. The TCA cycle starts with acetyl-CoA, which is the “fuel†for the entire cycle. This important molecule comes from the breakdown of glycogen (a stored form of glucose), fats, and many amino acids. At beginning, acetyl-CoA first transfers its 2-carbon acetyl group to the 4-carbon acceptor compound called oxaloacetate to form the 6-carbon compound (citrate) for which the cycle is named. The resulting citrate will have numbers of chemical transformations, whereby it loses one carboxyl group (leading to the 5-carbon compound called alpha-ketoglutarate) and then a second carboxyl group (leading to the 4-carbon compound called succinate). Succinate molecule is further oxidized to fumarate, then malate and finally oxaloacetate. The regeneration of the 4-carbon oxaloacetate, allows the TCA cycle to continue. Oxidation step generates energy that is transferring energy-rich electrons for NAD+ to form NADH in TCA cycle. Each acetyl group will generate 3 NADH in TCA cycle.